One subsystem of SRR9205718.asm1 (Gibbons-Lab/2021_microbiome_course_data), a genome-scale metabolic model of an organism or community that the file does not name: 11 reactions and 9 genes.
The model file names no subsystems; reactions are grouped by the subsystem or pathway that their identifiers have in BiGG, VMH, KEGG or MetaCyc, so a group may be only a fragment of its pathway.

1. Aldehyde dehydrogenase  aminoacetaldehyde  NAD
   Aminoacetaldehyde C2H5NO + H2O + NAD+ => Glycine + 2 H+ + NADH  (cytosol)
   MetaNetX MNXR95752

2. Arabinose reductase, EC 1.1.1.2, 1.1.1.21
   L-Arabinose + H+ + NADPH <=> L Arabinitol + NADP+  (cytosol)
   Genes: k141_138_57
   MetaNetX MNXR95911

3. Galactarate dehydratase, EC 4.2.1.42
   D Galactarate => 5 Dehydro 4 deoxy D glucarate + H2O  (cytosol)
   Genes: k141_122_39
   Rhea 16005, 16006; KEGG R05608; MetaNetX MNXR99955

4. 5 dehydro 4 deoxyglucarate dehydratase
   5 Dehydro 4 deoxy D glucarate + H+ => 2 5 Dioxopentanoate + CO2 + H2O  (cytosol)
   MetaNetX MNXR97069

5. Glyoxalate carboligase, EC 4.1.1.47
   2 Glyoxylate + H+ => 2 Hydroxy 3 oxopropanoate + CO2  (cytosol)
   Genes: k141_171_61
   Rhea 10136, 10137; KEGG R00013; MetaNetX MNXR100303

6. 2 hydroxy 3 oxopropionate reductase  NAD, EC 1.1.1.60
   (R)-Glycerate + NAD+ <=> 2 Hydroxy 3 oxopropanoate + H+ + NADH  (cytosol)
   Rhea 18845, 18846; KEGG R01745; MetaNetX MNXR100682

7. Gluconokinase, EC 2.7.1.12
   ATP + D Gluconate <=> 6-Phospho-D-gluconate + ADP + H+  (cytosol)
   Genes: k141_87_9
   Rhea 19433, 19434; KEGG R01737; MetaNetX MNXR100390

8. Inositol catabolic reactions  lumped
   2-Inosose + ATP => ADP + Dihydroxyacetone phosphate + 2 H+ + Malonate semialdehyde  (cytosol)
   Genes: k141_16_402 and k141_171_61 and k141_174_37
   MetaNetX MNXR100843

9. Alpha N arabinofuranosidase
   Alpha L Arabinan + 3 H2O => 3 L-Arabinose  (extracellular space)
   Genes: k141_34_88
   MetaNetX MNXR100955

10. B phosphoglucomutase, EC 5.4.2.6
   Beta D glucose 6 phosphate <=> Beta D Glucose 1 phosphate  (cytosol)
   Genes: k141_158_279
   Rhea 20113, 20114; KEGG R02728; MetaNetX MNXR102549

11. Succinate dehydrogenase
   FADH2 [cytosol] + 2 H+ [extracellular space] + Menaquinone 7 [cytosol] => FAD [cytosol] + 2 H+ [cytosol] + Menaquinol 7 [cytosol]
   Genes: k141_16_178
   MetaNetX MNXR104631

Genes: k141_138_57, k141_122_39, k141_171_61, k141_87_9, k141_16_402, k141_174_37, k141_34_88, k141_158_279, k141_16_178

Subsystem: Carbohydrates and related molecules